Pathway: Metabolic pathways - Erythrobacter sp. BLCC-B19 (part 3 of 5)
KEGG pathway erq01100
Organism: Erythrobacter sp. BLCC-B19 (Prokaryotes > Bacteria > Alphaproteobacteria > Erythrobacter)
The steps and any description are KEGG's general ones. This genome's genes are matched to them by orthology.
Only part of this genome's gene assignments is listed here.

[PreQ1 biosynthesis, GTP => 7-Aminomethyl-7-deazaguanine (module M00988, partly present)]
7. 7-Carboxy-7-carbaguanine <=> 7-Cyano-7-carbaguanine. 2 ATP + Ammonia + 7-Carboxy-7-carbaguanine <=> 2 AMP + 2 Diphosphate + 7-Cyano-7-carbaguanine (R09978, EC 6.3.4.20). Catalysed by 7-cyano-7-deazaguanine synthase: queC (PS060_04945).
8. 7-Cyano-7-carbaguanine <=> 7-Aminomethyl-7-carbaguanine. 7-Aminomethyl-7-carbaguanine + 2 NADP+ <=> 7-Cyano-7-carbaguanine + 2 NADPH + 2 H+ (R07605, EC 1.7.1.13). Catalysed by 7-cyano-7-deazaguanine reductase: queF (PS060_10450).

[C5 isoprenoid biosynthesis, non-mevalonate pathway (module M00096, partly present)]
1. D-Glyceraldehyde 3-phosphate + Pyruvate <=> 1-Deoxy-D-xylulose 5-phosphate. Pyruvate + D-Glyceraldehyde 3-phosphate <=> 1-Deoxy-D-xylulose 5-phosphate + CO2 (R05636, EC 2.2.1.7). Catalysed by 1-deoxy-D-xylulose-5-phosphate synthase: dxs (PS060_05260).
2. 1-Deoxy-D-xylulose 5-phosphate <=> 2-C-Methyl-D-erythritol 4-phosphate. 2-C-Methyl-D-erythritol 4-phosphate + NADP+ <=> 1-Deoxy-D-xylulose 5-phosphate + NADPH + H+ (R05688, EC 1.1.1.267). Catalysed by 1-deoxy-D-xylulose-5-phosphate reductoisomerase: dxr (PS060_16070).
3. 2-C-Methyl-D-erythritol 4-phosphate <=> 4-(Cytidine 5'-diphospho)-2-C-methyl-D-erythritol. Reaction R05633.
4. 4-(Cytidine 5'-diphospho)-2-C-methyl-D-erythritol <=> 2-Phospho-4-(cytidine 5'-diphospho)-2-C-methyl-D-erythritol. Reaction R05634.
5. 2-Phospho-4-(cytidine 5'-diphospho)-2-C-methyl-D-erythritol <=> 2-C-Methyl-D-erythritol 2,4-cyclodiphosphate. Reaction R05637.
6. 2-C-Methyl-D-erythritol 2,4-cyclodiphosphate <=> 1-Hydroxy-2-methyl-2-butenyl 4-diphosphate. 2-C-Methyl-D-erythritol 2,4-cyclodiphosphate + 2 Reduced ferredoxin <=> 1-Hydroxy-2-methyl-2-butenyl 4-diphosphate + H2O + 2 Oxidized ferredoxin (R08689, EC 1.17.7.1). Catalysed by (E)-4-hydroxy-3-methylbut-2-enyl-diphosphate synthase: ispG (PS060_07990). Alternatively: 1-Hydroxy-2-methyl-2-butenyl 4-diphosphate + H2O + Oxidized flavodoxin <=> 2-C-Methyl-D-erythritol 2,4-cyclodiphosphate + Reduced flavodoxin (R10859, EC 1.17.7.3). Catalysed by (E)-4-hydroxy-3-methylbut-2-enyl-diphosphate synthase: ispG.
7. 1-Hydroxy-2-methyl-2-butenyl 4-diphosphate <=> Isopentenyl diphosphate. 1-Hydroxy-2-methyl-2-butenyl 4-diphosphate + 2 Reduced ferredoxin + 2 H+ <=> Isopentenyl diphosphate + 2 Oxidized ferredoxin + H2O (R05884, EC 1.17.7.4). Catalysed by 4-hydroxy-3-methylbut-2-en-1-yl diphosphate reductase: ispH (PS060_10030).
8. Isopentenyl diphosphate <=> Dimethylallyl diphosphate. Reaction R01123.

[NAD biosynthesis, tryptophan => quinolinate => NAD (module M00912, partly present)]
1. L-Tryptophan <=> L-Formylkynurenine. L-Tryptophan + Oxygen <=> L-Formylkynurenine (R00678, EC 1.13.11.11). Catalysed by tryptophan 2,3-dioxygenase: PS060_04765.
2. L-Formylkynurenine <=> L-Kynurenine. Reaction R01959.
3. L-Kynurenine <=> 3-Hydroxy-L-kynurenine. Reaction R01960.
4. 3-Hydroxy-L-kynurenine <=> 3-Hydroxyanthranilate. 3-Hydroxy-L-kynurenine + H2O <=> 3-Hydroxyanthranilate + L-Alanine (R02668, EC 3.7.1.3). Catalysed by kynureninase: kynU (PS060_04760).
5. 3-Hydroxyanthranilate <=> 2-Amino-3-carboxymuconate semialdehyde. Reaction R02665.
6. 2-Amino-3-carboxymuconate semialdehyde <=> Quinolinate. Quinolinate + H2O <=> 2-Amino-3-carboxymuconate semialdehyde (R04293). Non-enzymatic.
7. Quinolinate <=> Nicotinate D-ribonucleotide. Reaction R03348 (nadC), as in step 3 of module M00115.
8. Nicotinate D-ribonucleotide <=> Deamino-NAD+. Reaction R03005 (PS060_05885, PS060_03555), as in step 4 of module M00115.
9. Deamino-NAD+ <=> NAD+. Reaction R00257 (PS060_11865), as in step 5 of module M00115.

[Methylcitrate cycle (module M00982, partly present)]
1. Oxaloacetate + Propanoyl-CoA <=> 2-Methylcitrate. Reaction R00931.
2. 2-Methylcitrate <=> 2-Methyl-trans-aconitate. Reaction R11263.
3. 2-Methyl-trans-aconitate <=> (Z)-But-2-ene-1,2,3-tricarboxylate. Reaction R11264.
4. (Z)-But-2-ene-1,2,3-tricarboxylate <=> (2S,3R)-3-Hydroxybutane-1,2,3-tricarboxylate. (2S,3R)-3-Hydroxybutane-1,2,3-tricarboxylate <=> (Z)-But-2-ene-1,2,3-tricarboxylate + H2O (R04425, EC 4.2.1.99). Catalysed by aconitate hydratase A / 2-methylisocitrate dehydratase: acnA.
5. (2S,3R)-3-Hydroxybutane-1,2,3-tricarboxylate <=> Succinate. (2S,3R)-3-Hydroxybutane-1,2,3-tricarboxylate <=> Pyruvate + Succinate (R00409, EC 4.1.3.30). Catalysed by isocitrate/methylisocitrate lyase: PS060_14740.
6. Succinate <=> Fumarate. Reaction R02164 (sdhA, PS060_13345, sdhC, sdhD), as in step 5 of module M00011.
7. Fumarate <=> (S)-Malate. Reaction R01082 (fumC), as in step 6 of module M00011.
8. (S)-Malate <=> Oxaloacetate. Reaction R00342 (mdh), as in step 6 of module M00012.

[Deoxyribonucleotide biosynthesis, ADP/GDP/CDP/UDP => dATP/dGTP/dCTP/dUTP (module M00053, partly present)]
1. ADP <=> dADP. Reaction R02017.
2. dADP <=> dATP. ATP + dADP <=> ADP + dATP (R01137, EC 2.7.4.6). Catalysed by nucleoside-diphosphate kinase: ndk.
3. New starting compound: GDP <=> dGDP. Reaction R02019.
4. dGDP <=> dGTP. ATP + dGDP <=> ADP + dGTP (R01857, EC 2.7.4.6). Catalysed by nucleoside-diphosphate kinase: ndk.
5. New starting compound: CDP <=> dCDP. Reaction R02024.
6. dCDP <=> dCTP. ATP + dCDP <=> ADP + dCTP (R02326, EC 2.7.4.6). Catalysed by nucleoside-diphosphate kinase: ndk.
7. New starting compound: UDP <=> dUDP. Reaction R02018.
8. dUDP <=> dUTP. Reaction R02331 (ndk), as in step 2 of module M00938.

[Adenine ribonucleotide degradation, AMP => Urate (module M00958, partly present)]
1. AMP <=> IMP. Reaction R00181.
2. IMP <=> Inosine. IMP + H2O <=> Inosine + Orthophosphate (R01126, EC 3.1.3.5). Catalysed by 5'/3'-nucleotidase: surE (PS060_02305).
3. From the substrate of step 1: AMP <=> Adenosine. AMP + H2O <=> Adenosine + Orthophosphate (R00183, EC 3.1.3.5). Catalysed by 5'/3'-nucleotidase: surE.
4. Adenosine <=> Inosine. Adenosine + H2O <=> Inosine + Ammonia (R01560, EC 3.5.4.4). Catalysed by purine-nucleoside/S-methyl-5'-thioadenosine phosphorylase / adenosine deaminase: pgeF (PS060_04525).
5. Inosine <=> Hypoxanthine. Inosine + Orthophosphate <=> Hypoxanthine + alpha-D-Ribose 1-phosphate (R01863, EC 2.4.2.1). Catalysed by purine-nucleoside/S-methyl-5'-thioadenosine phosphorylase / adenosine deaminase: pgeF.
6. Hypoxanthine <=> Xanthine. Reaction R01768 or R01769.
7. Xanthine <=> Urate. Reaction R02103 or R02107.

[Ornithine-ammonia cycle (module M00978, partly present)]
1. Ammonia <=> L-Glutamine. ATP + L-Glutamate + Ammonia <=> ADP + Orthophosphate + L-Glutamine (R00253, EC 6.3.1.2). Catalysed by glutamine synthetase: glnA (PS060_10135).
2. L-Glutamine <=> Carbamoyl phosphate. 2 ATP + L-Glutamine + HCO3- + H2O <=> 2 ADP + Orthophosphate + L-Glutamate + Carbamoyl phosphate (R00575, EC 6.3.5.5). Catalysed by carbamoyl-phosphate synthase large subunit: carB (PS060_13560); carbamoyl-phosphate synthase small subunit: carA (PS060_13550).
3. Carbamoyl phosphate <=> L-Citrulline. Carbamoyl phosphate + L-Ornithine <=> Orthophosphate + L-Citrulline (R01398, EC 2.1.3.3). Catalysed by ornithine carbamoyltransferase: argF (PS060_04960).
4. L-Citrulline <=> N-(L-Arginino)succinate. Reaction R01954.
5. N-(L-Arginino)succinate <=> L-Arginine. N-(L-Arginino)succinate <=> Fumarate + L-Arginine (R01086, EC 4.3.2.1). Catalysed by argininosuccinate lyase: argH (PS060_10575).
6. L-Arginine <=> CO2 + Ammonia. Reaction R13308.

[Pyrimidine ribonucleotide biosynthesis, UMP => UDP/UTP,CDP/CTP (module M00052, partly present)]
1. UMP <=> UDP. ATP + UMP <=> ADP + UDP (R00158, EC 2.7.4.22). Catalysed by uridylate kinase: pyrH (PS060_16090).
2. UDP <=> UTP. ATP + UDP <=> ADP + UTP (R00156, EC 2.7.4.6). Catalysed by nucleoside-diphosphate kinase: ndk.
3. UTP <=> CTP. Reaction R00571 or R00573.
4. CTP <=> CDP. ATP + CDP <=> ADP + CTP (R00570, EC 2.7.4.6). Catalysed by nucleoside-diphosphate kinase: ndk.

[Glucuronate degradation, glucuronate => pyruvate + glyceraldehyde-3P (module M00061, partly present)]
1. D-Glucuronate <=> D-Fructuronate (R01482, EC 5.3.1.12). Catalysed by glucuronate isomerase: uxaC (PS060_04460).
2. D-Fructuronate <=> D-Mannonate. Reaction R02454.
3. D-Mannonate <=> 2-Dehydro-3-deoxy-D-gluconate. Reaction R05606.
4. 2-Dehydro-3-deoxy-D-gluconate <=> 2-Dehydro-3-deoxy-6-phospho-D-gluconate. ATP + 2-Dehydro-3-deoxy-D-gluconate <=> ADP + 2-Dehydro-3-deoxy-6-phospho-D-gluconate (R01541, EC 2.7.1.45). Catalysed by 2-dehydro-3-deoxygluconokinase: PS060_15475.
5. 2-Dehydro-3-deoxy-6-phospho-D-gluconate <=> Pyruvate + D-Glyceraldehyde 3-phosphate. Reaction R05605 (eda), as in step 4 of module M00008.

[C1-unit interconversion, prokaryotes (module M00140, partly present)]
1. Tetrahydrofolate <=> 5,10-Methylenetetrahydrofolate. 5,10-Methylenetetrahydrofolate + Glycine + H2O <=> Tetrahydrofolate + L-Serine (R00945, EC 2.1.2.1). Catalysed by glycine hydroxymethyltransferase: PS060_13525.
2. 5,10-Methylenetetrahydrofolate <=> 5,10-Methenyltetrahydrofolate. 5,10-Methylenetetrahydrofolate + NADP+ <=> 5,10-Methenyltetrahydrofolate + NADPH (R01220, EC 1.5.1.5). Catalysed by methylenetetrahydrofolate dehydrogenase (NADP+) / methenyltetrahydrofolate cyclohydrolase: folD (PS060_07175).
3. 5,10-Methenyltetrahydrofolate <=> 10-Formyltetrahydrofolate. 5,10-Methenyltetrahydrofolate + H2O <=> 10-Formyltetrahydrofolate + H+ (R01655, EC 3.5.4.9). Catalysed by methylenetetrahydrofolate dehydrogenase (NADP+) / methenyltetrahydrofolate cyclohydrolase: folD.
4. 10-Formyltetrahydrofolate <=> Tetrahydrofolate. Reaction R00943.

[Threonine biosynthesis, aspartate => homoserine => threonine (module M00018, partly present)]
1. L-Aspartate <=> 4-Phospho-L-aspartate. Reaction R00480.
2. 4-Phospho-L-aspartate <=> L-Aspartate 4-semialdehyde. Reaction R02291 (PS060_12740), as in step 2 of module M00016.
3. L-Aspartate 4-semialdehyde <=> L-Homoserine. Reaction R01773 or R01775.
4. L-Homoserine <=> O-Phospho-L-homoserine. ATP + L-Homoserine <=> ADP + O-Phospho-L-homoserine (R01771, EC 2.7.1.39). Catalysed by homoserine kinase type II: PS060_10025.
5. O-Phospho-L-homoserine <=> L-Threonine. O-Phospho-L-homoserine + H2O <=> L-Threonine + Orthophosphate (R01466, EC 4.2.3.1). Catalysed by threonine synthase: thrC (PS060_11225).

[Propanoyl-CoA metabolism, propanoyl-CoA => succinyl-CoA (module M00741, partly present)]
1. Propanoyl-CoA <=> (S)-Methylmalonyl-CoA. ATP + Propanoyl-CoA + HCO3- <=> ADP + Orthophosphate + (S)-Methylmalonyl-CoA (R01859, EC 6.4.1.3). Catalysed by propionyl-CoA carboxylase beta subunit: PS060_15215.
2. (S)-Methylmalonyl-CoA <=> (R)-Methylmalonyl-CoA. (R)-Methylmalonyl-CoA <=> (S)-Methylmalonyl-CoA (R02765, EC 5.1.99.1). Catalysed by methylmalonyl-CoA/ethylmalonyl-CoA epimerase: mce (PS060_15210).
3. (R)-Methylmalonyl-CoA <=> Succinyl-CoA (R00833, EC 5.4.99.2). Catalysed by methylmalonyl-CoA mutase: scpA (PS060_15200).

[Isoleucine biosynthesis, pyruvate => 2-oxobutanoate (module M00535, partly present)]
1. Pyruvate <=> (R)-2-Methylmalate. Reaction R07399.
2. (R)-2-Methylmalate <=> 2-Methylmaleate. (R)-2-Methylmalate <=> 2-Methylmaleate + H2O (R03896, EC 4.2.1.35). Catalysed by 3-isopropylmalate/(R)-2-methylmalate dehydratase large subunit: PS060_00755, leuC; 3-isopropylmalate/(R)-2-methylmalate dehydratase small subunit: leuD.
3. 2-Methylmaleate <=> D-erythro-3-Methylmalate. 2-Methylmaleate + H2O <=> D-erythro-3-Methylmalate (R03898, EC 4.2.1.35). Catalysed by 3-isopropylmalate/(R)-2-methylmalate dehydratase large subunit: PS060_00755, leuC; 3-isopropylmalate/(R)-2-methylmalate dehydratase small subunit: leuD.
4. D-erythro-3-Methylmalate <=> 2-Oxobutanoate. 2-Oxobutanoate + CO2 + NADH + H+ <=> D-erythro-3-Methylmalate + NAD+ (R00994, EC 1.1.1.85). Catalysed by 3-isopropylmalate dehydrogenase: leuB.

[Fatty acid biosynthesis, initiation (module M00082, partly present)]
1. Acetyl-CoA <=> Malonyl-CoA. ATP + Acetyl-CoA + HCO3- <=> ADP + Orthophosphate + Malonyl-CoA (R00742, EC 6.4.1.2). Catalysed by acetyl-CoA carboxylase, biotin carboxylase subunit: accC (PS060_11660); acetyl-CoA carboxylase carboxyl transferase subunit alpha: PS060_10470, PS060_15130; acetyl-CoA carboxylase carboxyl transferase subunit beta: accD (PS060_12530); acetyl-CoA carboxylase biotin carboxyl carrier protein: accB (PS060_11665).
2. Malonyl-CoA <=> Malonyl-[acyl-carrier protein]. Malonyl-CoA + Acyl-carrier protein <=> CoA + Malonyl-[acyl-carrier protein] (R01626, EC 2.3.1.39). Catalysed by [acyl-carrier-protein] S-malonyltransferase: PS060_12860.
3. From the substrate of step 1: Acetyl-CoA <=> Acetyl-[acyl-carrier protein]. Reaction R01624.
4. Acetyl-[acyl-carrier protein] + Malonyl-[acyl-carrier protein] <=> Acetoacetyl-[acp]. Reaction R04355 (fabF), as in step 1 of module M00083.

[Ketone body biosynthesis, acetyl-CoA => acetoacetate/3-hydroxybutyrate/acetone (module M00088, partly present)]
1. Acetyl-CoA <=> Acetoacetyl-CoA. 2 Acetyl-CoA <=> CoA + Acetoacetyl-CoA (R00238, EC 2.3.1.9). Catalysed by acetyl-CoA C-acetyltransferase: PS060_06700, PS060_07785, PS060_07790, PS060_09945, PS060_14520, PS060_15375, PS060_15530.
2. Acetoacetyl-CoA + Acetyl-CoA <=> (S)-3-Hydroxy-3-methylglutaryl-CoA. Reaction R01978.
3. (S)-3-Hydroxy-3-methylglutaryl-CoA <=> Acetoacetate + Acetyl-CoA. Reaction R01360 (PS060_00190, PS060_00765), as in step 8 of module M00036.
4. Acetoacetate <=> (R)-3-Hydroxybutanoate. (R)-3-Hydroxybutanoate + NAD+ <=> Acetoacetate + NADH + H+ (R01361, EC 1.1.1.30). Catalysed by 3-hydroxybutyrate dehydrogenase: PS060_04670, PS060_13085.
5. From the product of step 3: Acetoacetate <=> Acetone. Reaction R01366.

[Thiamine biosynthesis, archaea, AIR (+ NAD+) => TMP/TPP (module M00896, partly present)]
1. Glycine + NAD+ <=> ADP-5-ethyl-4-methylthiazole-2-carboxylate. Reaction R12026.
2. ADP-5-ethyl-4-methylthiazole-2-carboxylate <=> 2-(2-Carboxy-4-methylthiazol-5-yl)ethyl phosphate. Reaction R10711.
3. New starting compound: Aminoimidazole ribotide <=> 4-Amino-2-methyl-5-(phosphooxymethyl)pyrimidine. Aminoimidazole ribotide + S-Adenosyl-L-methionine <=> 4-Amino-2-methyl-5-(phosphooxymethyl)pyrimidine + 5'-Deoxyadenosine + L-Methionine + Formate + CO (R03472, EC 4.1.99.17). Catalysed by phosphomethylpyrimidine synthase: thiC (PS060_08990).
4. 4-Amino-2-methyl-5-(phosphooxymethyl)pyrimidine <=> 4-Amino-5-hydroxymethyl-2-methylpyrimidine diphosphate. ATP + 4-Amino-2-methyl-5-(phosphooxymethyl)pyrimidine <=> ADP + 4-Amino-5-hydroxymethyl-2-methylpyrimidine diphosphate (R04509, EC 2.7.4.7). Catalysed by hydroxymethylpyrimidine/phosphomethylpyrimidine kinase: thiD (PS060_08090).
5. 4-Amino-5-hydroxymethyl-2-methylpyrimidine diphosphate + 2-(2-Carboxy-4-methylthiazol-5-yl)ethyl phosphate <=> Thiamin monophosphate. Reaction R10712.
6. Thiamin monophosphate <=> Thiamin diphosphate. ATP + Thiamin monophosphate <=> ADP + Thiamin diphosphate (R00617, EC 2.7.4.16). Catalysed by thiamine-monophosphate kinase: thiL (PS060_11040).

[Okenone biosynthesis, bacteria, lycopene => okenone (module M01043, partly present)]
1. Lycopene <=> gamma-Carotene. Reaction R05341 (crtY), as in step 1 of module M01045.
2. gamma-Carotene <=> 1'-Hydroxy-gamma-carotene. gamma-Carotene + H2O <=> 1'-Hydroxy-gamma-carotene (R07516, EC 4.2.1.131). Catalysed by carotenoid 1,2-hydratase: PS060_01670.
3. 1'-Hydroxy-gamma-carotene <=> 1'-Hydroxy-1',2'-dihydro-beta,psi-caroten-4'-one. Reaction R12752.
4. 1'-Hydroxy-1',2'-dihydro-beta,psi-caroten-4'-one <=> Thiothece-474. 1'-Hydroxy-1',2'-dihydro-beta,psi-caroten-4'-one + S-Adenosyl-L-methionine <=> Thiothece-474 + S-Adenosyl-L-homocysteine (R12753, EC 2.1.1.210). Catalysed by demethylspheroidene O-methyltransferase: PS060_01680.
5. Thiothece-474 <=> Okenone. Reaction R07849.

[Serine biosynthesis, glycerate-3P => serine (module M00020, partly present)]
1. 3-Phospho-D-glycerate <=> 3-Phosphonooxypyruvate. 3-Phospho-D-glycerate + NAD+ <=> 3-Phosphonooxypyruvate + NADH + H+ (R01513, EC 1.1.1.95). Catalysed by D-3-phosphoglycerate dehydrogenase / 2-oxoglutarate reductase: serA (PS060_10515).
2. 3-Phosphonooxypyruvate <=> O-Phospho-L-serine. Reaction R04173.
3. O-Phospho-L-serine <=> L-Serine. O-Phospho-L-serine + H2O <=> L-Serine + Orthophosphate (R00582, EC 3.1.3.3). Catalysed by phosphoserine phosphatase: serB (PS060_13410).

[Methionine degradation (module M00035, partly present)]
1. L-Methionine <=> S-Adenosyl-L-methionine. Orthophosphate + Diphosphate + S-Adenosyl-L-methionine <=> ATP + L-Methionine + H2O (R00177, EC 2.5.1.6). Catalysed by S-adenosylmethionine synthetase: metK (PS060_06230).
2. S-Adenosyl-L-methionine <=> S-Adenosyl-L-homocysteine. Reaction R04858.
3. S-Adenosyl-L-homocysteine <=> L-Homocysteine. S-Adenosyl-L-homocysteine + H2O <=> Adenosine + L-Homocysteine (R00192, EC 3.13.2.1). Catalysed by adenosylhomocysteinase: ahcY (PS060_15065).
4. L-Serine + L-Homocysteine <=> L-Cystathionine. Reaction R01290.

[Guanine ribonucleotide degradation, GMP => Urate (module M00959, partly present)]
1. GMP <=> Guanosine. GMP + H2O <=> Guanosine + Orthophosphate (R01227, EC 3.1.3.5). Catalysed by 5'/3'-nucleotidase: surE.
2. Guanosine <=> Guanine. Guanosine + Orthophosphate <=> Guanine + alpha-D-Ribose 1-phosphate (R02147, EC 2.4.2.1). Catalysed by purine-nucleoside/S-methyl-5'-thioadenosine phosphorylase / adenosine deaminase: pgeF.
3. Guanine <=> Xanthine. Reaction R01676.
4. Xanthine <=> Urate. Reaction R02103 or R02107.

[Lutein biosynthesis, plants, lycopene => lutein (module M01040, partly present)]
1. Lycopene <=> delta-Carotene. Reaction R06963.
2. delta-Carotene <=> alpha-Carotene (R06962, EC 5.5.1.19). Catalysed by lycopene beta-cyclase: crtY.
3. alpha-Carotene <=> Zeinoxanthin. alpha-Carotene + 2 Reduced ferredoxin + H+ + Oxygen <=> Zeinoxanthin + 2 Oxidized ferredoxin + H2O (R07530, EC 1.14.15.24). Catalysed by beta-carotene 3-hydroxylase: PS060_01315.
4. Zeinoxanthin <=> Lutein. Reaction R07531.

[UDP-MurNAc biosynthesis, anhMurNAc => UDP-MurNAc (module M00996, partly present)]
1. 1,6-Anhydro-N-acetyl-beta-muramate <=> N-Acetylmuramic acid 6-phosphate. Reaction R12755.
2. N-Acetylmuramic acid 6-phosphate <=> N-Acetylmuramate. Reaction R11785.
3. N-Acetylmuramate <=> N-Acetylmuramic acid alpha-1-phosphate. N-Acetylmuramate + ATP <=> N-Acetylmuramic acid alpha-1-phosphate + ADP (R11024, EC 2.7.1.221). Catalysed by N-acetylmuramate 1-kinase: PS060_15050.
4. N-Acetylmuramic acid alpha-1-phosphate <=> UDP-N-acetylmuramate. N-Acetylmuramic acid alpha-1-phosphate + UTP <=> UDP-N-acetylmuramate + Diphosphate (R11025, EC 2.7.7.99). Catalysed by N-acetyl-alpha-D-muramate 1-phosphate uridylyltransferase: PS060_15045.

[Further reactions]
Palmitoyl-CoA <=> trans-Hexadec-2-enoyl-CoA. Palmitoyl-CoA + FAD <=> trans-Hexadec-2-enoyl-CoA + FADH2 (R01279, EC 1.3.8.7). Catalysed by acyl-CoA dehydrogenase: PS060_02695.
trans-Hexadec-2-enoyl-CoA <=> (S)-3-Hydroxyhexadecanoyl-CoA. (S)-3-Hydroxyhexadecanoyl-CoA <=> trans-Hexadec-2-enoyl-CoA + H2O (R04738, EC 4.2.1.17). Catalysed by enoyl-CoA hydratase: PS060_03450.
Tetradecanoyl-CoA <=> trans-Tetradec-2-enoyl-CoA. Tetradecanoyl-CoA + FAD <=> trans-Tetradec-2-enoyl-CoA + FADH2 (R03990, EC 1.3.8.7). Catalysed by acyl-CoA dehydrogenase: PS060_02695.
trans-Tetradec-2-enoyl-CoA <=> (S)-3-Hydroxytetradecanoyl-CoA. (S)-3-Hydroxytetradecanoyl-CoA <=> trans-Tetradec-2-enoyl-CoA + H2O (R04740, EC 4.2.1.17). Catalysed by enoyl-CoA hydratase: PS060_03450.
Lauroyl-CoA <=> 2-trans-Dodecenoyl-CoA. Lauroyl-CoA + FAD <=> 2-trans-Dodecenoyl-CoA + FADH2 (R03857, EC 1.3.8.7). Catalysed by acyl-CoA dehydrogenase: PS060_02695.
2-trans-Dodecenoyl-CoA <=> (S)-3-Hydroxydodecanoyl-CoA. (S)-3-Hydroxydodecanoyl-CoA <=> 2-trans-Dodecenoyl-CoA + H2O (R04170, EC 4.2.1.17). Catalysed by enoyl-CoA hydratase: PS060_03450.
Decanoyl-CoA <=> trans-Dec-2-enoyl-CoA. Decanoyl-CoA + FAD <=> trans-Dec-2-enoyl-CoA + FADH2 (R04754, EC 1.3.8.7). Catalysed by acyl-CoA dehydrogenase: PS060_02695.
trans-Dec-2-enoyl-CoA <=> (S)-Hydroxydecanoyl-CoA. (S)-Hydroxydecanoyl-CoA <=> trans-Dec-2-enoyl-CoA + H2O (R04744, EC 4.2.1.17). Catalysed by enoyl-CoA hydratase: PS060_03450.
Octanoyl-CoA <=> trans-Oct-2-enoyl-CoA. Octanoyl-CoA + FAD <=> trans-Oct-2-enoyl-CoA + FADH2 (R03777, EC 1.3.8.7). Catalysed by acyl-CoA dehydrogenase: PS060_02695.
trans-Oct-2-enoyl-CoA <=> (S)-3-Hydroxyoctanoyl-CoA. (S)-3-Hydroxyoctanoyl-CoA <=> trans-Oct-2-enoyl-CoA + H2O (R04746, EC 4.2.1.17). Catalysed by enoyl-CoA hydratase: PS060_03450.
Hexanoyl-CoA <=> trans-Hex-2-enoyl-CoA. Hexanoyl-CoA + FAD <=> trans-Hex-2-enoyl-CoA + FADH2 (R04751, EC 1.3.8.7). Catalysed by acyl-CoA dehydrogenase: PS060_02695.
trans-Hex-2-enoyl-CoA <=> (S)-Hydroxyhexanoyl-CoA. (S)-Hydroxyhexanoyl-CoA <=> trans-Hex-2-enoyl-CoA + H2O (R04749, EC 4.2.1.17). Catalysed by enoyl-CoA hydratase: PS060_03450.
3-Oxohexanoyl-CoA <=> Butanoyl-CoA + Acetyl-CoA. Acetyl-CoA + Butanoyl-CoA <=> CoA + 3-Oxohexanoyl-CoA (R01177, EC 2.3.1.9). Catalysed by acetyl-CoA C-acetyltransferase: PS060_06700, PS060_07785, PS060_07790, PS060_09945, PS060_14520, PS060_15375, PS060_15530.
Butanoyl-CoA <=> Crotonoyl-CoA. Butanoyl-CoA + FAD <=> FADH2 + Crotonoyl-CoA (R01175, EC 1.3.8.7). Catalysed by acyl-CoA dehydrogenase: PS060_02695.
Crotonoyl-CoA <=> (S)-3-Hydroxybutanoyl-CoA. (S)-3-Hydroxybutanoyl-CoA <=> Crotonoyl-CoA + H2O (R03026, EC 4.2.1.17). Catalysed by enoyl-CoA hydratase: PS060_03450.
Malonyl-CoA <=> 3-Oxopropanoate. 3-Oxopropanoate + CoA + NADP+ <=> Malonyl-CoA + NADPH + H+ (R00740, EC 1.2.1.75). Catalysed by malonyl-CoA reductase / 3-hydroxypropionate dehydrogenase (NADP+): PS060_10465.
3-Oxopropanoate <=> 3-Hydroxypropanoate. 3-Hydroxypropanoate + NADP+ <=> 3-Oxopropanoate + NADPH + H+ (R09289, EC 1.1.1.298, 1.1.1.-). Catalysed by 3-hydroxypropanoate dehydrogenase: PS060_16310; malonyl-CoA reductase / 3-hydroxypropionate dehydrogenase (NADP+): PS060_10465.
3-Hydroxypropionyl-CoA <=> Propenoyl-CoA. 3-Hydroxypropionyl-CoA <=> Propenoyl-CoA + H2O (R03045, EC 4.2.1.116, 4.2.1.17). Catalysed by enoyl-CoA hydratase: PS060_03450; 3-hydroxypropionyl-coenzyme A dehydratase: PS060_15545.
(3S)-Citramalyl-CoA <=> Acetyl-CoA + Pyruvate (R00237, EC 4.1.3.25). Catalysed by (S)-citramalyl-CoA lyase: PS060_00660.
Pyruvate <=> Phosphoenolpyruvate. ATP + Pyruvate + Orthophosphate <=> AMP + Phosphoenolpyruvate + Diphosphate (R00206, EC 2.7.9.1). Catalysed by pyruvate, orthophosphate dikinase: ppdK (PS060_13770).
Acetoacetyl-CoA <=> (R)-3-Hydroxybutanoyl-CoA. (R)-3-Hydroxybutanoyl-CoA + NADP+ <=> Acetoacetyl-CoA + NADPH + H+ (R01977, EC 1.1.1.36). Catalysed by acetoacetyl-CoA reductase: phbB (PS060_06600).
(2S)-Ethylmalonyl-CoA <=> (2R)-Ethylmalonyl-CoA (R09979, EC 5.1.99.1). Catalysed by methylmalonyl-CoA/ethylmalonyl-CoA epimerase: mce.
(2S)-Methylsuccinyl-CoA <=> 2-Methylfumaryl-CoA. (2S)-Methylsuccinyl-CoA + Electron-transferring flavoprotein <=> 2-Methylfumaryl-CoA + Reduced electron-transferring flavoprotein (R09293, EC 1.3.8.12). Catalysed by (2S)-methylsuccinyl-CoA dehydrogenase: PS060_16175.
2-Oxoglutarate <=> L-Glutamate. L-Glutamate + NADP+ + H2O <=> 2-Oxoglutarate + Ammonia + NADPH + H+ (R00248, EC 1.4.1.13, 1.4.1.4). Catalysed by glutamate dehydrogenase (NADP+): gdhA (PS060_09800); glutamate synthase (NADPH) large chain: gltB (PS060_15345).
6-(Hydroxymethyl)-7,8-dihydropterin <=> 6-Hydroxymethyl-7,8-dihydropterin diphosphate. ATP + 6-(Hydroxymethyl)-7,8-dihydropterin <=> AMP + 6-Hydroxymethyl-7,8-dihydropterin diphosphate (R03503, EC 2.7.6.3). Catalysed by 2-amino-4-hydroxy-6-hydroxymethyldihydropteridine diphosphokinase: folK (PS060_07515).
6-(Hydroxymethyl)-7,8-dihydropterin <=> Dihydropteroate. 6-(Hydroxymethyl)-7,8-dihydropterin + 4-Aminobenzoate <=> Dihydropteroate + H2O (R03066, EC 2.5.1.15). Catalysed by dihydropteroate synthase: folP (PS060_10790).
6-Hydroxymethyl-7,8-dihydropterin diphosphate <=> Dihydropteroate. 6-Hydroxymethyl-7,8-dihydropterin diphosphate + 4-Aminobenzoate <=> Diphosphate + Dihydropteroate (R03067, EC 2.5.1.15). Catalysed by dihydropteroate synthase: folP.
5'-Methylthioadenosine <=> S-Methyl-5-thio-D-ribose 1-phosphate. 5'-Methylthioadenosine + Orthophosphate <=> Adenine + S-Methyl-5-thio-D-ribose 1-phosphate (R01402, EC 2.4.2.28). Catalysed by 5'-methylthioadenosine phosphorylase: mtnP (PS060_04150); purine-nucleoside/S-methyl-5'-thioadenosine phosphorylase / adenosine deaminase: pgeF.
4-Methylthio-2-oxobutanoic acid <=> L-Methionine. 4-Methylthio-2-oxobutanoic acid + L-Glutamate <=> L-Methionine + 2-Oxoglutarate (R07396, EC 2.6.1.57). Catalysed by aromatic-amino-acid transaminase: PS060_02635.
Uroporphyrinogen III <=> Precorrin 2. 2 S-Adenosyl-L-methionine + Uroporphyrinogen III <=> 2 S-Adenosyl-L-homocysteine + Precorrin 2 (R03194, EC 2.1.1.107). Catalysed by uroporphyrin-III C-methyltransferase: cobA (PS060_10425).
Phosphoenolpyruvate <=> Pyruvate. ATP + Pyruvate <=> ADP + Phosphoenolpyruvate (R00200, EC 2.7.1.40). Catalysed by pyruvate kinase: pyk (PS060_03510).
Dolichyl phosphate D-mannose + [Protein]-L-serine <=> (Man)1 (Ser/Thr)1. Dolichyl phosphate D-mannose + [Protein]-L-serine <=> Dolichyl phosphate + G13027 (R07620, EC 2.4.1.109). Catalysed by dolichyl-phosphate-mannose-protein mannosyltransferase: PS060_11955.
5-Oxopentanoate <=> Glutarate. 5-Oxopentanoate + NAD+ + H2O <=> Glutarate + NADH + H+ (R02401, EC 1.2.1.20). Catalysed by succinate-semialdehyde dehydrogenase / glutarate-semialdehyde dehydrogenase: PS060_00065.
Hydrogenobyrinate a,c diamide <=> Cob(II)yrinate a,c diamide. Hydrogenobyrinate a,c diamide + Cobalt ion + ATP + H2O <=> Cob(II)yrinate a,c diamide + Orthophosphate + ADP + H+ (R05227, EC 6.6.1.2). Catalysed by cobaltochelatase CobS: cobS (PS060_11120); cobaltochelatase CobT: cobT (PS060_16545).
Hydroxypyruvate <=> D-Glycerate. D-Glycerate + NAD+ <=> Hydroxypyruvate + NADH + H+ (R01388, EC 1.1.1.26). Catalysed by glyoxylate reductase: PS060_14530.
2-Phosphoglycolate <=> Glycolate. 2-Phosphoglycolate + H2O <=> Glycolate + Orthophosphate (R01334, EC 3.1.3.18). Catalysed by phosphoglycolate phosphatase: PS060_02020, PS060_16670.
GTP <=> 2,5-Diamino-6-(5-phospho-D-ribosylamino)pyrimidin-4(3H)-one. GTP + 4 H2O <=> Formate + 2,5-Diamino-6-(5-phospho-D-ribosylamino)pyrimidin-4(3H)-one + 2 Orthophosphate (R00425, EC 3.5.4.25). Catalysed by GTP cyclohydrolase II: ribA (PS060_06740); 3,4-dihydroxy 2-butanone 4-phosphate synthase / GTP cyclohydrolase II: ribB (PS060_13625).
2,5-Diamino-6-(5-phospho-D-ribosylamino)pyrimidin-4(3H)-one <=> 5-Amino-6-(5'-phosphoribosylamino)uracil. 2,5-Diamino-6-(5-phospho-D-ribosylamino)pyrimidin-4(3H)-one + H2O <=> 5-Amino-6-(5'-phosphoribosylamino)uracil + Ammonia (R03459, EC 3.5.4.26). Catalysed by diaminohydroxyphosphoribosylaminopyrimidine deaminase / 5-amino-6-(5-phosphoribosylamino)uracil reductase: ribD (PS060_02615).
5-Amino-6-(5'-phosphoribosylamino)uracil <=> 5-Amino-6-(5'-phospho-D-ribitylamino)uracil. 5-Amino-6-(5'-phospho-D-ribitylamino)uracil + NADP+ <=> 5-Amino-6-(5'-phosphoribosylamino)uracil + NADPH + H+ (R03458, EC 1.1.1.193). Catalysed by diaminohydroxyphosphoribosylaminopyrimidine deaminase / 5-amino-6-(5-phosphoribosylamino)uracil reductase: ribD.
D-Ribulose 5-phosphate <=> L-3,4-Dihydroxybutan-2-one 4-phosphate. D-Ribulose 5-phosphate <=> L-3,4-Dihydroxybutan-2-one 4-phosphate + Formate (R07281, EC 4.1.99.12). Catalysed by 3,4-dihydroxy 2-butanone 4-phosphate synthase / GTP cyclohydrolase II: ribB.
5-Amino-6-(1-D-ribitylamino)uracil + L-3,4-Dihydroxybutan-2-one 4-phosphate <=> 6,7-Dimethyl-8-(D-ribityl)lumazine. 5-Amino-6-(1-D-ribitylamino)uracil + L-3,4-Dihydroxybutan-2-one 4-phosphate <=> 6,7-Dimethyl-8-(D-ribityl)lumazine + 2 H2O + Orthophosphate (R04457, EC 2.5.1.78). Catalysed by 6,7-dimethyl-8-ribityllumazine synthase: ribH (PS060_13620).
1-Deoxy-D-xylulose 5-phosphate + Iminoglycine + Thiocarboxy-[sulfur-carrier protein] <=> 2-[(2R,5Z)-2-Carboxy-4-methylthiazol-5(2H)-ylidene]ethyl phosphate. 1-Deoxy-D-xylulose 5-phosphate + Iminoglycine + Thiocarboxy-[sulfur-carrier protein] <=> 2-[(2R,5Z)-2-Carboxy-4-methylthiazol-5(2H)-ylidene]ethyl phosphate + Sulfur-carrier protein + 2 H2O (R10247, EC 2.8.1.10). Catalysed by thiazole synthase: thiS (PS060_05485).
4-Hydroxybenzoate + all-trans-Polyprenyl diphosphate <=> 4-Hydroxy-3-polyprenylbenzoate. all-trans-Polyprenyl diphosphate + 4-Hydroxybenzoate <=> 4-Hydroxy-3-polyprenylbenzoate + Diphosphate (R05000, EC 2.5.1.39). Catalysed by 4-hydroxybenzoate polyprenyltransferase: ubiA (PS060_11370).
2-Polyprenyl-6-hydroxyphenol <=> 2-Polyprenyl-6-methoxyphenol. 2-Polyprenyl-6-hydroxyphenol + S-Adenosyl-L-methionine <=> 2-Polyprenyl-6-methoxyphenol + S-Adenosyl-L-homocysteine (R08769, EC 2.1.1.222). Catalysed by 2-polyprenyl-6-hydroxyphenyl methylase / 3-demethylubiquinone-9 3-methyltransferase: ubiG (PS060_03565).
3-Demethylubiquinol <=> Ubiquinol. S-Adenosyl-L-methionine + 3-Demethylubiquinol <=> S-Adenosyl-L-homocysteine + Ubiquinol (R12657, EC 2.1.1.64). Catalysed by 2-polyprenyl-6-hydroxyphenyl methylase / 3-demethylubiquinone-9 3-methyltransferase: ubiG.
